939 (emmaatlls/git_repository_emma): Tryptophan metabolism
Organism: an organism or community that the file does not name
3 reactions and 4 genes.
The model file names no subsystems; reactions are grouped by the subsystem or pathway that their identifiers have in BiGG, VMH, KEGG or MetaCyc, so a group may be only a fragment of its pathway.

reaction | equation | compartment | EC | gene rule | PMID
ALDD20x: Aldehyde dehydrogenase (indole-3-acetaldehyde, NAD) | H2O + Indole 3 acetaldehyde + Nicotinamide adenine dinucleotide => 2 H+ + Indole 3 acetate + Nicotinamide adenine dinucleotide - reduced | cytosol | 1.2.1.3 | GFFONJ_00524 or GFFONJ_02896 | -
ODH2E | 2 Oxoadipate + Coenzyme A + Nicotinamide adenine dinucleotide => CO2 + Glutaryl-CoA mitochondria + Nicotinamide adenine dinucleotide - reduced | cytosol | - | GFFONJ_02623 | -
TRPTA: Tryptophan transaminase | 2-Oxoglutarate + L-Tryptophan <=> L-Glutamate + Indolepyruvate | cytosol | 2.6.1.27 | GFFONJ_00577 | -

Genes: GFFONJ_00524, GFFONJ_02896, GFFONJ_02623, GFFONJ_00577